Pyruvate metabolism in Escherichia sp.
Subsystem of Escherichia sp. 1_1_43 (cgj-tang/MAMBO_MCMC_run), a genome-scale metabolic model of Escherichia sp.. It holds 11 reactions and 10 genes.
The model file names no subsystems; reactions are grouped by the subsystem or pathway that their identifiers have in BiGG, VMH, KEGG or MetaCyc, so a group may be only a fragment of its pathway.

- acetate + ATP <-> Acetyl phosphate + ADP in the cytosol. acetate kinase (EC 2.7.2.1), encoded by 0000000.0.peg.1072.
- Acetyl-CoA + hydrogenphosphate <-> Acetyl phosphate + Coenzyme A in the cytosol. phosphotransacetylase (EC 2.3.1.8), no gene assigned.
- acetate + ATP + Coenzyme A -> Acetyl-CoA + AMP + Diphosphate in the cytosol. acetyl-CoA synthetase (EC 6.2.1.1), encoded by 0000000.0.peg.347.
- acetaldehyde + Coenzyme A + Nicotinamide adenine dinucleotide <-> Acetyl-CoA + proton + Nicotinamide adenine dinucleotide - reduced in the cytosol. acetaldehyde dehydrogenase (acetylating) (EC 1.2.1.10), no gene assigned.
- Acetyl-CoA + Carboxybiotin-carboxyl-carrier protein -> Holocarboxylase (biotin covalent bound to Lys residue of apoC) + Malonyl-CoA in the cytosol. Acetyl-CoA:carbon-dioxide ligase (ADP-forming) (EC 6.4.1.2), encoded by 0000000.0.peg.268.
- ethanol + Nicotinamide adenine dinucleotide <-> acetaldehyde + proton + Nicotinamide adenine dinucleotide - reduced in the cytosol. alcohol dehydrogenase (ethanol) (EC 1.1.1.1), encoded by 0000000.0.peg.1651 or 0000000.0.peg.549.
- (R)-lactate + Nicotinamide adenine dinucleotide <-> proton + Nicotinamide adenine dinucleotide - reduced + pyruvate in the cytosol. D-lactate dehydrogenase (EC 1.1.1.28), no gene assigned.
- 2 Ferricytochrome c + (S)-lactate <-> 2 Ferrocytochrome C + 2 proton + pyruvate in the cytosol. L-Lactate dehydrogenase, reversible (EC 1.1.2.3), encoded by 0000000.0.peg.1670.
- Coenzyme A + pyruvate -> Acetyl-CoA + Formate in the cytosol. pyruvate formate lyase (EC 2.3.1.54), encoded by 0000000.0.peg.1071 or (0000000.0.peg.2059 and 0000000.0.peg.2060).
- Formate + proton -> carbon dioxide + Hydrogen in the cytosol. Formate-hydrogen lyase (EC 1.2.1.2, 1.12.1.2), no gene assigned.
- proton + Oxaloacetate + hydrogenphosphate <-> carbon dioxide + Water + Phosphoenolpyruvate in the cytosol. phosphoenolpyruvate carboxylase, reversible (EC 4.1.1.31), encoded by 0000000.0.peg.2064.